poly(glycerol phosphate) wall teichoic acid biosynthesis in Enterococcus faecalis V583
Subsystem of Generated by homology with MetaCyc database (JunGeng/Microbiota-D3), a genome-scale metabolic model of Enterococcus faecalis V583. It holds 8 reactions and 8 genes.

1. undecaprenyl-phosphate N-acetylglucosaminyl 1-phosphate transferase;UDP-N-acetylglucosaminemdashundecaprenyl-phosphate N-acetylglucosaminephosphotransferase, EC 2.7.8.33
   di-trans,octa-cis-undecaprenyl phosphate + UDP-N-acetyl-alpha-D-glucosamine → N-acetyl-alpha-D-glucosaminyldiphospho-ditrans,octacis-undecaprenol + UMP  (system)
   Genes: NP_815860.1

2. N-acetylglucosaminyldiphosphoundecaprenol N-acetyl-beta-D-mannosaminyltransferase;UDP-N-acetylmannosamine transferase, EC 2.4.1.187
   N-acetyl-alpha-D-glucosaminyldiphospho-ditrans,octacis-undecaprenol + UDP-N-acetyl-alpha-D-mannosamine → ManNAc-GlcNAc-PP-undecaprenol + H+ + UDP  (system)
   Genes: NP_814903.1

3. teichoic acid glycerol-phosphate primase, EC 2.7.8.44
   ManNAc-GlcNAc-PP-undecaprenol + CDP-glycerol → CMP + Gro-P-ManNAc-GlcNAc-PP-undecaprenol + H+  (system)
   Genes: NP_814902.1

4. glycerol-3-phosphate cytidylyltransferase, EC 2.7.7.39
   CTP + sn-glycerol 3-phosphate + H+ → CDP-glycerol + diphosphate  (system)
   Genes: NP_814905.1

5. poly(glycerol phosphate) teichoic acid transporter
   ATP + H2O → ADP + H+ + phosphate  (system)
   Genes: NP_815845.1

6. UDP-N-acetylglucosamine 2-epimerase;UDP-N-acetyl glucosamine 2-epimerase, EC 5.1.3.14
   UDP-N-acetyl-alpha-D-glucosamine ⇌ UDP-N-acetyl-alpha-D-mannosamine  (system)
   Genes: NP_816535.1

7. D-alanine carrier protein:PG D-alanyltransferase
   D-Ala-DltC + L-1-PHOSPHATIDYL-GLYCEROL → 1-Phosphatidyl-2-O-D-Ala-Glycerol + ACP  (system)
   Genes: NP_816375.1

8. D-alanine--[D-alanyl carrier protein] ligase;D-alanine--[D-alanine carrier protein] ligase, EC 6.2.1.54
   ATP + D-alanine + ACP → AMP + D-Ala-DltC + diphosphate  (system)
   Genes: NP_816378.1

Genes: NP_815860.1, NP_816375.1, NP_816378.1, NP_814905.1, NP_815845.1, NP_816535.1, NP_814902.1, NP_814903.1